# Biosynthesis of siderophore group nonribosomal peptides - Vibrio anguillarum 775
KEGG pathway van01053
Organism: Vibrio anguillarum 775 (Prokaryotes > Bacteria > other Gammaproteobacteria > Vibrio)
Projected from a reference pathway through KEGG orthologs, so not all of it need apply to this organism.
Class: Metabolism > Metabolism of terpenoids and polyketides

Reactions
* Chorismate <=> Isochorismate (R01717, EC 5.4.4.2). Catalysed by isochorismate synthase: VAA_02393; menaquinone-specific isochorismate synthase: VAA_03318.
* Isochorismate => (2S,3S)-2,3-Dihydro-2,3-dihydroxybenzoate. Isochorismate + H2O <=> (2S,3S)-2,3-Dihydro-2,3-dihydroxybenzoate + Pyruvate (R03037, EC 3.3.2.1). Catalysed by bifunctional isochorismate lyase / aryl carrier protein: VAA_02395.
* (2S,3S)-2,3-Dihydro-2,3-dihydroxybenzoate => 2,3-Dihydroxybenzoate. (2S,3S)-2,3-Dihydro-2,3-dihydroxybenzoate + NAD+ <=> 2,3-Dihydroxybenzoate + NADH + H+ (R01505, EC 1.3.1.28). Catalysed by 2,3-dihydro-2,3-dihydroxybenzoate dehydrogenase: VAA_02392.
* 2,3-Dihydroxybenzoate => Enterochelin. 6 ATP + 3 2,3-Dihydroxybenzoate + 3 L-Serine <=> Enterochelin + 6 AMP + 6 Diphosphate (R07644, EC 6.3.2.14). Catalysed by bifunctional isochorismate lyase / aryl carrier protein: VAA_02395; enterobactin synthetase component D / holo-[acyl-carrier protein] synthase: VAA_02080; 2,3-dihydroxybenzoate---[aryl-carrier protein] ligase: VAA_02394.
